Glycolysis / Gluconeogenesis in an organism or community that the file does not name
Subsystem of SRR9274634.asm1 (Gibbons-Lab/2021_microbiome_course_data), a genome-scale metabolic model of an organism or community that the file does not name. It holds 30 reactions and 47 genes.
The model file names no subsystems; reactions are grouped by the subsystem or pathway that their identifiers have in BiGG, VMH, KEGG or MetaCyc, so a group may be only a fragment of its pathway.

1. Alcohol dehydrogenase (ethanol, NADP) (ALCD2y), EC 1.1.1.1, 1.1.1.184, 1.1.1.2, 1.1.1.21, 1.1.1.71
   Ethanol + NADP+ ⇌ Acetaldehyde + H+ + NADPH  (cytosol)
   Genes: k141_240_30

2. Enolase (ENO), EC 4.2.1.11
   D-Glycerate 2-phosphate ⇌ H2O + Phosphoenolpyruvate  (cytosol)
   Genes: k141_176_9

3. Pyruvate kinase (PYK), EC 2.7.1.40
   ADP + H+ + Phosphoenolpyruvate → ATP + Pyruvate  (cytosol)
   Genes: k141_233_70 or k141_85_26

4. L-lactate dehydrogenase (LDH_L), EC 1.1.1.27
   L-Lactate + NAD+ ⇌ H+ + NADH + Pyruvate  (cytosol)
   Genes: k141_97_67

5. Pyruvate dehydrogenase (PDH), EC 1.2.1.51, 1.2.4.1, 1.8.1.4, 2.3.1.12
   CoA + NAD+ + Pyruvate → Acetyl-CoA + CO2 + NADH  (cytosol)
   Genes: k141_265_18 or k141_291_12 or (k141_265_18 and k141_291_12) or (k141_265_18 and k141_291_13) or (k141_195_2 and k141_291_12 and k141_291_13) or (k141_265_18 and k141_291_12 and k141_291_13) or (k141_291_10 and k141_291_12 and k141_291_13)

6. Pyruvate-ferredoxin oxidoreductase (POR_syn), EC 1.2.7.1, 1.2.7.11
   CoA + 2 Oxidized ferredoxin + Pyruvate → Acetyl-CoA + CO2 + 2 Reduced ferredoxin + H+  (cytosol)
   Genes: k141_154_31 or (k141_119_10 and k141_119_12 and k141_119_9 and k141_154_31)

7. Glucose-1-phosphatase (G1PP), EC 3.1.3.10
   D-Glucose 1-phosphate + H2O → D-Glucose + Phosphate  (cytosol)
   Genes: k141_85_18

8. Aldose 1-epimerase (glucose) (GALM1)
   D-Glucose (glc__bD_c) ⇌ D-Glucose (glc__D_c)  (cytosol)
   Genes: k141_119_54

9. GalMr_2
   Alpha D-glucose ⇌ D-Glucose  (cytosol)
   Genes: k141_152_35

10. Hexokinase (D-glucose:ATP) (HEX1), EC 2.7.1.1, 2.7.1.2
   ATP + D-Glucose → ADP + D-Glucose 6-phosphate + H+  (cytosol)
   Genes: k141_132_7 or k141_165_2 or k141_21_4

11. Glucose-6-phosphate phosphatase (G6PP), EC 3.1.3.58, 3.1.3.9
   D-Glucose 6-phosphate + H2O → D-Glucose + Phosphate  (cytosol)
   Genes: k141_32_24

12. Glucose-6-phosphate isomerase (PGI), EC 5.3.1.9
   D-Glucose 6-phosphate ⇌ D-Fructose 6-phosphate  (cytosol)
   Genes: k141_90_12

13. Fructose 6-phosphate aldolase (F6PA), EC 4.1.2
   D-Fructose 6-phosphate ⇌ Dihydroxyacetone + Glyceraldehyde 3-phosphate  (cytosol)
   Genes: k141_275_9

14. Fructose-bisphosphate aldolase (FBA), EC 4.1.2.13
   D-Fructose 1,6-bisphosphate ⇌ Dihydroxyacetone phosphate + Glyceraldehyde 3-phosphate  (cytosol)
   Genes: k141_302_14 or k141_317_132

15. Triose-phosphate isomerase (TPI), EC 5.3.1.1
   Dihydroxyacetone phosphate ⇌ Glyceraldehyde 3-phosphate  (cytosol)
   Genes: k141_302_34 or k141_97_51

16. Glyceraldehyde-3-phosphate dehydrogenase (GAPD), EC 1.2.1.12, 1.2.1.59
   Glyceraldehyde 3-phosphate + NAD+ + Phosphate ⇌ 3-Phospho-D-glyceroyl phosphate + H+ + NADH  (cytosol)
   Genes: k141_185_11

17. Phosphoglycerate kinase (PGK), EC 2.7.2.3
   3-Phospho-D-glycerate + ATP ⇌ 3-Phospho-D-glyceroyl phosphate + ADP  (cytosol)
   Genes: k141_302_34

18. Glucose 6 phosphate isomerase (G6PI3), EC 5.3.1.9
   Beta D glucose 6 phosphate ⇌ D-Fructose 6-phosphate  (cytosol)
   Genes: k141_90_12

19. Phosphofructokinase (PFK), EC 2.7.1.11
   ATP + D-Fructose 6-phosphate → ADP + D-Fructose 1,6-bisphosphate + H+  (cytosol)
   Genes: k141_291_8 or k141_317_128 or k141_58_1 or k141_85_24

20. Fructose-bisphosphatase (FBP), EC 3.1.3.11
   D-Fructose 1,6-bisphosphate + H2O → D-Fructose 6-phosphate + Phosphate  (cytosol)
   Genes: k141_18_15 or k141_63_9 or k141_85_18

21. Glucose-6-phosphateisomerase,glycosome (PGI1c)
   Alpha-D-glucose 6 phosphate ⇌ D-Fructose 6-phosphate  (cytosol)
   Genes: k141_90_12

22. Glucose-1-phosphatase (G1PPpp), EC 3.1.3.10
   D-Glucose 1-phosphate + H2O → D-Glucose + Phosphate  (periplasm)
   Genes: k141_131_21

23. Glycine-cleavage complex (GCCc), EC 1.8.1.4
   Dihydrolipolprotein H2S2X + NAD+ → H+ + Lipoylprotein S2X + NADH  (cytosol)
   Genes: k141_195_2 or k141_265_18 or (k141_159_96 and k141_265_18 and k141_308_21)

24. Glucose-1-phosphate adenylyltransferase (GLGC), EC 2.7.7.27
   ATP + D-Glucose 1-phosphate + H+ → ADPglucose + Diphosphate  (cytosol)
   Genes: k141_122_37 or k141_179_34 or k141_182_3

25. Glucokinase/hexokinase (glc-A) (GLUKA_1)
   ATP + Alpha D-glucose → ADP + Alpha-D-glucose 6 phosphate + H+  (cytosol)
   Genes: k141_165_2

26. Phosphoglucomutase (PGCM), EC 5.4.2.2, 5.4.2.5
   D-Glucose 1-phosphate ⇌ Alpha-D-glucose 6 phosphate  (cytosol)
   Genes: k141_92_4

27. Phosphoenolpyruvate carboxykinase (GTP) (PEPCK_re), EC 4.1.1.32
   GTP + Oxaloacetate → CO2 + GDP + Phosphoenolpyruvate  (cytosol)
   Genes: k141_168_11

28. Phosphoglycerate mutase (PGM), EC 5.4.2.1, 5.4.2.11, 5.4.2.12
   D-Glycerate 2-phosphate ⇌ 3-Phospho-D-glycerate  (cytosol)
   Genes: k141_255_60 or k141_275_7 or k141_91_69

29. 1,4-alpha-glucan branching enzyme (glycogen -> bglycogen) (GLBRAN2), EC 2.4.1.18
   Glycogen C6H10O5 → Branching glycogen  (cytosol)
   Genes: k141_178_7 or k141_272_35

30. Glycogen debranching enzyme (bglycogen -> glycogen) (GLDBRAN2), EC 2.4.1.18
   Branching glycogen → Glycogen C6H10O5  (cytosol)
   Genes: k141_272_35